# Aminoacyl-tRNA biosynthesis - Corynebacterium diphtheriae INCA 402
KEGG pathway cdh00970
Organism: Corynebacterium diphtheriae INCA 402 (Prokaryotes > Bacteria > Actinomycetota > Corynebacterium)
The steps and any description are KEGG's general ones. This genome's genes are matched to them by orthology.
Class: Genetic Information Processing > Translation

Reactions:
- L-Tyrosine => L-Tyrosyl-tRNA(Tyr). ATP + L-Tyrosine + tRNA(Tyr) <=> AMP + Diphosphate + L-Tyrosyl-tRNA(Tyr) (R02918, EC 6.1.1.1). Catalysed by tyrosyl-tRNA synthetase: tyrS (CDB402_1063).
- L-Alanine => L-Alanyl-tRNA. ATP + L-Alanine + tRNA(Ala) <=> AMP + Diphosphate + L-Alanyl-tRNA (R03038, EC 6.1.1.7). Catalysed by alanyl-tRNA synthetase: alaS (CDB402_1251).
- L-Arginine => L-Arginyl-tRNA(Arg). ATP + L-Arginine + tRNA(Arg) <=> AMP + Diphosphate + L-Arginyl-tRNA(Arg) (R03646, EC 6.1.1.19). Catalysed by arginyl-tRNA synthetase: argS (CDB402_0910).
- L-Asparaginyl-tRNA(Asn) => L-Aspartyl-tRNA(Asn). L-Asparaginyl-tRNA(Asn) + L-Glutamate + Orthophosphate + ADP <=> L-Aspartyl-tRNA(Asn) + L-Glutamine + ATP + H2O (R04212, EC 6.3.5.6). Catalysed by aspartyl-tRNA(Asn)/glutamyl-tRNA(Gln) amidotransferase subunit A: gatA (CDB402_0956); aspartyl-tRNA(Asn)/glutamyl-tRNA(Gln) amidotransferase subunit B: gatB (CDB402_0966); aspartyl-tRNA(Asn)/glutamyl-tRNA(Gln) amidotransferase subunit C: gatC (CDB402_0955).
- L-Cysteine => L-Cysteinyl-tRNA(Cys). ATP + L-Cysteine + tRNA(Cys) <=> AMP + Diphosphate + L-Cysteinyl-tRNA(Cys) (R03650, EC 6.1.1.16). Catalysed by cysteinyl-tRNA synthetase: cysS1 (CDB402_1817).
- Glutaminyl-tRNA => L-Glutamyl-tRNA(Gln). Glutaminyl-tRNA + L-Glutamate + Orthophosphate + ADP <=> L-Glutamyl-tRNA(Gln) + L-Glutamine + ATP + H2O (R03905, EC 6.3.5.7). Catalysed by aspartyl-tRNA(Asn)/glutamyl-tRNA(Gln) amidotransferase subunit A: gatA; aspartyl-tRNA(Asn)/glutamyl-tRNA(Gln) amidotransferase subunit B: gatB; aspartyl-tRNA(Asn)/glutamyl-tRNA(Gln) amidotransferase subunit C: gatC.
- Glycine => Glycyl-tRNA(Gly). ATP + Glycine + tRNA(Gly) <=> AMP + Diphosphate + Glycyl-tRNA(Gly) (R03654, EC 6.1.1.14). Catalysed by glycyl-tRNA synthetase: glyS (CDB402_1597).
- L-Histidine => L-Histidyl-tRNA(His). ATP + L-Histidine + tRNA(His) <=> AMP + Diphosphate + L-Histidyl-tRNA(His) (R03655, EC 6.1.1.21). Catalysed by histidyl-tRNA synthetase: hisS (CDB402_1261).
- L-Isoleucine => L-Isoleucyl-tRNA(Ile). ATP + L-Isoleucine + tRNA(Ile) <=> AMP + Diphosphate + L-Isoleucyl-tRNA(Ile) (R03656, EC 6.1.1.5). Catalysed by isoleucyl-tRNA synthetase: ileS (CDB402_1493).
- L-Leucine => L-Leucyl-tRNA. ATP + L-Leucine + tRNA(Leu) <=> AMP + Diphosphate + L-Leucyl-tRNA (R03657, EC 6.1.1.4). Catalysed by leucyl-tRNA synthetase: leuS (CDB402_2182).
- L-Lysine => L-Lysyl-tRNA. ATP + L-Lysine + tRNA(Lys) <=> AMP + Diphosphate + L-Lysyl-tRNA (R03658, EC 6.1.1.6). Catalysed by lysyl-tRNA synthetase, class II: lysS (CDB402_1838), lysX (CDB402_2001).
- L-Methionine => L-Methionyl-tRNA. ATP + L-Methionine + tRNA(Met) <=> AMP + Diphosphate + L-Methionyl-tRNA (R03659, EC 6.1.1.10). Catalysed by methionyl-tRNA synthetase: metS (CDB402_0757).
- L-Methionyl-tRNA + 10-Formyltetrahydrofolate <=> Tetrahydrofolate + N-Formylmethionyl-tRNA (R03940, EC 2.1.2.9). Catalysed by methionyl-tRNA formyltransferase: fxbA (CDB402_1226).
- L-Phenylalanine => L-Phenylalanyl-tRNA(Phe). ATP + L-Phenylalanine + tRNA(Phe) <=> AMP + Diphosphate + L-Phenylalanyl-tRNA(Phe) (R03660, EC 6.1.1.20). Catalysed by phenylalanyl-tRNA synthetase alpha chain: pheS (CDB402_1052); phenylalanyl-tRNA synthetase beta chain: pheT (CDB402_1053).
- L-Proline => L-Prolyl-tRNA(Pro). ATP + L-Proline + tRNA(Pro) <=> AMP + Diphosphate + L-Prolyl-tRNA(Pro) (R03661, EC 6.1.1.15). Catalysed by prolyl-tRNA synthetase: proS (CDB402_1392).
- L-Serine => L-Seryl-tRNA(Ser). ATP + L-Serine + tRNA(Ser) <=> AMP + Diphosphate + L-Seryl-tRNA(Ser) (R03662, EC 6.1.1.11). Catalysed by seryl-tRNA synthetase: serS (CDB402_2087).
- L-Threonine => L-Threonyl-tRNA(Thr). ATP + L-Threonine + tRNA(Thr) <=> AMP + Diphosphate + L-Threonyl-tRNA(Thr) (R03663, EC 6.1.1.3). Catalysed by threonyl-tRNA synthetase: thrS (CDB402_1299).
- L-Tryptophan => L-Tryptophanyl-tRNA(Trp). ATP + L-Tryptophan + tRNA(Trp) <=> AMP + Diphosphate + L-Tryptophanyl-tRNA(Trp) (R03664, EC 6.1.1.2). Catalysed by tryptophanyl-tRNA synthetase: trpS (CDB402_0547).
- L-Valine => L-Valyl-tRNA(Val). ATP + L-Valine + tRNA(Val) <=> AMP + Diphosphate + L-Valyl-tRNA(Val) (R03665, EC 6.1.1.9). Catalysed by valyl-tRNA synthetase: valS (CDB402_1674).
- L-Aspartate => L-Aspartyl-tRNA(Asp). tRNA(Asp) + L-Aspartate + ATP <=> L-Aspartyl-tRNA(Asp) + Diphosphate + AMP (R05577, EC 6.1.1.12). Catalysed by aspartyl-tRNA synthetase: aspS (CDB402_1254).
- L-Glutamate => L-Glutamyl-tRNA(Glu). tRNA(Glu) + L-Glutamate + ATP <=> L-Glutamyl-tRNA(Glu) + Diphosphate + AMP (R05578, EC 6.1.1.17). Catalysed by glutamyl-tRNA synthetase: gltX (CDB402_0168), gltS (CDB402_0992).
- L-Serine => L-Seryl-tRNA(Sec). ATP + L-Serine + tRNA(Sec) <=> AMP + Diphosphate + L-Seryl-tRNA(Sec) (R08218, EC 6.1.1.11). Catalysed by seryl-tRNA synthetase: serS.

Other genes on the map:
- CDB402_t002: tRNA-Ala [K14218]
- CDB402_t004: tRNA-Ala [K14218]
- CDB402_t005: tRNA-Ala [K14218]
- CDB402_t043: tRNA-Ala [K14218]
- CDB402_t009: tRNA-Arg [K14219]
- CDB402_t010: tRNA-Arg [K14219]
- CDB402_t020: tRNA-Arg [K14219]
- CDB402_t023: tRNA-Arg [K14219]
- CDB402_t039: tRNA-Arg [K14219]
- CDB402_t035: tRNA-Asn [K14220]
- CDB402_t045: tRNA-Asp [K14221]
- CDB402_t046: tRNA-Asp [K14221]
- CDB402_t021: tRNA-Gln [K14223]
- CDB402_t024: tRNA-Gln [K14223]
- CDB402_t025: tRNA-Glu [K14224]
- CDB402_t026: tRNA-Glu [K14224]
- CDB402_t047: tRNA-Glu [K14224]
- CDB402_t031: tRNA-Gly [K14225]
- CDB402_t033: tRNA-Gly [K14225]
- CDB402_t038: tRNA-Gly [K14225]
- CDB402_t050: tRNA-Gly [K14225]
- CDB402_t040: tRNA-His [K14226]
- CDB402_t001: tRNA-Ile [K14227]
- CDB402_t003: tRNA-Ile [K14227]
- CDB402_t006: tRNA-Leu [K14228]
- CDB402_t022: tRNA-Leu [K14228]
- CDB402_t027: tRNA-Leu [K14228]
- CDB402_t029: tRNA-Leu [K14228]
- CDB402_t042: tRNA-Leu [K14228]
- CDB402_t041: tRNA-Lys [K14229]
- CDB402_t048: tRNA-Lys [K14229]
- CDB402_t017: tRNA-Met [K14230]
- CDB402_t019: tRNA-Met [K14230]
- CDB402_t036: tRNA-Met [K14230]
- CDB402_t044: tRNA-Phe [K14231]
- CDB402_t013: tRNA-Pro [K14232]
- CDB402_t028: tRNA-Pro [K14232]
- CDB402_t037: tRNA-Pro [K14232]
- CDB402_t007: tRNA-Ser [K14233]
- CDB402_t008: tRNA-Ser [K14233]
- CDB402_t011: tRNA-Ser [K14233]
- CDB402_t012: tRNA-Ser [K14233]
- CDB402_t014: tRNA-Thr [K14234]
- CDB402_t016: tRNA-Thr [K14234]
- CDB402_t049: tRNA-Thr [K14234]
- CDB402_t018: tRNA-Trp [K14235]
- CDB402_t015: tRNA-Tyr [K14236]
- CDB402_t030: tRNA-Val [K14237]
- CDB402_t032: tRNA-Val [K14237]
- CDB402_t034: tRNA-Val [K14237]
